68892.124 (emmamglass/ProbioticsAndWomensHealth): Riboflavin metabolism
Organism: Streptococcus infantis
4 reactions and 12 genes.
The model file names no subsystems; reactions are grouped by the subsystem or pathway that their identifiers have in BiGG, VMH, KEGG or MetaCyc, so a group may be only a fragment of its pathway.
The model names genes by KEGG entries, such as sor:SOR_0223. These are probably homologs, not this organism's own genes.

reaction | equation | compartment | EC | gene rule | PMID
rxn31834_c: 5-amino-6-(5-phosphoribitylamino)uracil phosphatase | 5-Amino-6--5-phosphoribitylaminouracil + H2O → 4--1-D-Ribitylamino-5-aminouracil + Phosphate | cytosol | 3.1.3.-, 3.1.3.104 | sor:SOR_0223 or pof:GS400_05035 or vir:X953_14260 or ssah:HSISS4_00894 or jda:BW727_101318 or bmet:BMMGA3_09445 or erm:EYR00_04730 or bvm:B9C48_02150 or ocn:CUC15_14390 | -
rxn32424_c: ATP:riboflavin 5'-phosphotransferase | ATP + Riboflavin ⇌ ADP + FMN | cytosol | 2.7.1.26 | clo:HMPREF0868_0253 or smb:smi_1153 or sbr:SY1_23010 | -
rxn33129_c: ATP:FMN adenylyltransferase | ATP + FMN → PPi + FAD | cytosol | 2.7.7.2 | clo:HMPREF0868_0253 or smb:smi_1153 or sbr:SY1_23010 | -
rxn38689_c: Fmn Hydrolase | H2O + FMN → Phosphate + H+ + Riboflavin | cytosol | 3.1.3.-, 3.1.3.102, 3.1.3.2 | ssah:HSISS4_00894 or jda:BW727_101318 or erm:EYR00_04730 | -